Cardiolipin Biosynthesis CL(14:0/14:0/i-17:0/22:0) (SMP0199266)

Organism: Homo sapiens
Category: Metabolic

Reactions among these elements:
1. Dihydroxyacetone phosphate + NADH => Glycerol 3-phosphate + NAD; enzyme: Glycerol-3-phosphate dehydrogenase [NAD(+)], cytoplasmic (GPD1)
2. CDP-DG(14:0/14:0) + Glycerol 3-phosphate => PGP(14:0/14:0) + Cytidine monophosphate; enzyme: CDP-diacylglycerol--glycerol-3-phosphate 3-phosphatidyltransferase, mitochondrial
3. Tetradecanoyl-CoA  + Glycerol 3-phosphate => Coenzyme A + LysoPA(14:0/0:0); enzyme: Glycerol-3-phosphate acyltransferase (GPAM), glycerol-3-phosphate acyltransferase
4. LysoPA(14:0/0:0) + Tetradecanoyl-CoA  => Coenzyme A + PA(14:0/14:0); enzyme: 1-Acyl-sn-glycerol-3-phosphate acyltransferase epsilon

Proteins:
Glycerol-3-phosphate dehydrogenase [NAD(+)], cytoplasmic (GPD1, P21695); 1-Acyl-sn-glycerol-3-phosphate acyltransferase epsilon (AGPAT5, Q9NUQ2); Phosphatidate cytidylyltransferase 2 (CDS2, O95674); CDP-diacylglycerol--glycerol-3-phosphate 3-phosphatidyltransferase, mitochondrial (PGS1, Q32NB8); Phosphatidylglycerophosphatase and protein-tyrosine phosphatase 1 (PTPMT1, Q8WUK0)

Metabolites:
CDP-DG(14:0/14:0); Cytidine monophosphate; Cytidine triphosphate; Dihydroxyacetone phosphate; Glycerol 3-phosphate; LysoPA(14:0/0:0); NAD; NADH; PA(14:0/14:0); PG(16:0/16:0); PGP(14:0/14:0); Tetradecanoyl-CoA 

Summary:
Cardiolipin (CL) is an important component of the inner mitochondrial membrane where it constitutes about 20% of the total lipid composition. It is essential for the optimal function of numerous enzymes that are involved in mitochondrial energy metabolism (Wikipedia). Cardiolipin biosynthesis occurs mainly in the mitochondria, but there also exists an alternative synthesis route for CDP-diacylglycerol that takes place in the endoplasmic reticulum. This second route may supplement this pathway. All membrane-localized enzymes are coloured dark green in the image. First, dihydroxyacetone phosphate (or glycerone phosphate) from glycolysis is used by the cytosolic enzyme glycerol-3-phosphate dehydrogenase [NAD(+)] to synthesize sn-glycerol 3-phosphate. Second, the mitochondrial outer membrane enzyme glycerol-3-phosphate acyltransferase esterifies an acyl-group to the sn-1 position of sn-glycerol 3-phosphate to form 1-acyl-sn-glycerol 3-phosphate (lysophosphatidic acid or LPA). Third, the enzyme 1-acyl-sn-glycerol-3-phosphate acyltransferase converts LPA into phosphatidic acid (PA or 1,2-diacyl-sn-glycerol 3-phosphate) by esterifying an acyl-group to the sn-2 position of the glycerol backbone. PA is then transferred to the inner mitochondrial membrane to continue cardiolipin synthesis. Fourth, magnesium-dependent phosphatidate cytidylyltransferase catalyzes the conversion of PA into CDP-diacylglycerol. Fifth, CDP-diacylglycerol--glycerol-3-phosphate 3-phosphatidyltransferase synthesizes phosphatidylglycerophosphate (PGP). Sixth, phosphatidylglycerophosphatase and protein-tyrosine phosphatase dephosphorylates PGP to form phosphatidylglycerol (PG). Last, cardiolipin synthase catalyzes the synthesis of cardiolipin by transferring a phosphatidyl group from a second CDP-diacylglycerol to PG. It requires a divalent metal cation cofactor.

References:
PMID 16678169, PMID 21173190, PMID 22409430, PMID 16460752, PMID 24549054, PMID 7772607, PMID 14702039, PMID 17974005